Pelethenecus_faecipullorum_corn_gapFilled_adapted (ParkinsonLab/Chicken_microbiome): L-aspartate biosynthesis
Organism: an organism or community that the file does not name
7 reactions and 1 gene.

- 2-Oxoglutarate + L-Aspartate <=> L-Glutamate + Oxaloacetate in the cytosol. L-Aspartate:2-oxoglutarate aminotransferase (EC 2.6.1.1), encoded by k141_37_1550_2665. KEGG R00355; MetaNetX MNXR96079.
- 2-Oxoglutarate + L-Phenylalanine <=> L-Glutamate + Phenylpyruvate in the cytosol. L-Phenylalanine:2-oxoglutarate aminotransferase (EC 2.6.1.1, 2.6.1.57, 2.6.1.27), encoded by k141_37_1550_2665. MetaNetX MNXR102631.
- 2-Oxoglutarate + L-Tyrosine <=> L-Glutamate + p-hydroxyphenylpyruvate in the cytosol. L-Tyrosine:2-oxoglutarate aminotransferase (EC 2.6.1.1), encoded by k141_37_1550_2665. KEGG R00734; MetaNetX MNXR105000.
- 2-Oxoglutarate + L-Cysteine <=> L-Glutamate + Mercaptopyruvate in the cytosol. L-Cysteine:2-oxoglutarate aminotransferase (EC 2.6.1.1), encoded by k141_37_1550_2665. KEGG R00895, R00896; MetaNetX MNXR96990.
- 2-Oxoglutarate + L-Cysteate <=> L-Glutamate + 3-Sulfopyruvate in the cytosol. L-Cysteate:2-oxoglutarate aminotransferase (EC 2.6.1.1), encoded by k141_37_1550_2665. KEGG R02433; MetaNetX MNXR95161.
- 2-Oxoglutarate + 3-Sulfinoalanine <=> L-Glutamate + 3-Sulfinopyruvate in the cytosol. 3-Sulfino-L-alanine:2-oxoglutarate aminotransferase (EC 2.6.1.1), encoded by k141_37_1550_2665. KEGG R02619; MetaNetX MNXR107620.
- 2-Oxoglutarate + (2S,4R)-2-amino-4-hydroxypentanedioate <=> L-Glutamate + (2R)-2-hydroxy-4-oxopentanedioate in the cytosol. L-erythro-4-Hydroxyglutamate:2-oxoglutarate aminotransferase (EC 2.6.1.1), encoded by k141_37_1550_2665.